Path2Models BMID000000140619: Pentose and glucuronate interconversions
Organism: Bacillus cereus F837/76
3 reactions and 11 genes.
The model assigns no subsystems; reactions are grouped by the KEGG pathway of their KEGG reaction, so a group may be only a fragment of its pathway. Arrows are two-way because the pipeline did not curate directions.

1. D-Ribulose-5-phosphate 3-epimerase (MNXR4653_i), EC 5.1.3.1
   D-xylulose 5-phosphate(2-) <-> D-ribulose 5-phosphate(2-)  (intracellular)
   Genes: bcf_19170 or MetaCyc_GHGC_3834_MONOMER

2. UTP:alpha-D-glucose-1-phosphate uridylyltransferase (MNXR37123_i), EC 2.7.7.9
   H(+) + diphosphate(3-) + UDP-D-glucose(2-) <-> H(+) + UTP (3-) + alpha-D-glucose 1-phosphate(2-)  (intracellular)
   Genes: bcf_24660 or bcf_26445 or MetaCyc_GHGC_4932_MONOMER or MetaCyc_GHGC_5289_MONOMER

3. UDP-glucose:NAD+ 6-oxidoreductase (MNXR24865_i), EC 1.1.1.22
   H2O + UDP-D-glucose(2-) + 2 NAD(+) <-> 3 H(+) + 2 NADH(2-) + UDP-alpha-D-glucuronate(3-)  (intracellular)
   Genes: bcf_26015 or bcf_26420 or MetaCyc_GHGC_495_MONOMER or MetaCyc_GHGC_5203_MONOMER or MetaCyc_GHGC_5284_MONOMER